A KEGG organism pathway
Organism: Helicobacter pylori XZ274 (Prokaryotes > Bacteria > Campylobacterota > Helicobacter)
Projected from a reference pathway through KEGG orthologs, so not all of it need apply to this organism.

Reaction sequence 1 (genes listed for only part of it)
(1) D-Glyceraldehyde 3-phosphate + Pyruvate <=> 1-Deoxy-D-xylulose 5-phosphate. Pyruvate + D-Glyceraldehyde 3-phosphate <=> 1-Deoxy-D-xylulose 5-phosphate + CO2 (R05636, EC 2.2.1.7). Catalysed by 1-deoxy-D-xylulose-5-phosphate synthase: MWE_0428.
(2) 1-Deoxy-D-xylulose 5-phosphate => 2-C-Methyl-D-erythritol 4-phosphate. 2-C-Methyl-D-erythritol 4-phosphate + NADP+ <=> 1-Deoxy-D-xylulose 5-phosphate + NADPH + H+ (R05688, EC 1.1.1.267). Catalysed by 1-deoxy-D-xylulose-5-phosphate reductoisomerase: MWE_0291.
(3) 2-C-Methyl-D-erythritol 4-phosphate => 4-(Cytidine 5'-diphospho)-2-C-methyl-D-erythritol. 2-C-Methyl-D-erythritol 4-phosphate + CTP <=> 4-(Cytidine 5'-diphospho)-2-C-methyl-D-erythritol + Diphosphate (R05633, EC 2.7.7.60). Catalysed by 2-C-methyl-D-erythritol 4-phosphate cytidylyltransferase / 2-C-methyl-D-erythritol 2,4-cyclodiphosphate synthase: ispDF (MWE_0512).
(4) 4-(Cytidine 5'-diphospho)-2-C-methyl-D-erythritol => 2-Phospho-4-(cytidine 5'-diphospho)-2-C-methyl-D-erythritol. 4-(Cytidine 5'-diphospho)-2-C-methyl-D-erythritol + ATP <=> 2-Phospho-4-(cytidine 5'-diphospho)-2-C-methyl-D-erythritol + ADP (R05634, EC 2.7.1.148). Catalysed by 4-diphosphocytidyl-2-C-methyl-D-erythritol kinase: ispE (MWE_1623).
(5) 2-Phospho-4-(cytidine 5'-diphospho)-2-C-methyl-D-erythritol => 2-C-Methyl-D-erythritol 2,4-cyclodiphosphate. 2-Phospho-4-(cytidine 5'-diphospho)-2-C-methyl-D-erythritol <=> 2-C-Methyl-D-erythritol 2,4-cyclodiphosphate + CMP (R05637, EC 4.6.1.12). Catalysed by 2-C-methyl-D-erythritol 4-phosphate cytidylyltransferase / 2-C-methyl-D-erythritol 2,4-cyclodiphosphate synthase: ispDF.
(6) 2-C-Methyl-D-erythritol 2,4-cyclodiphosphate => 1-Hydroxy-2-methyl-2-butenyl 4-diphosphate. 2-C-Methyl-D-erythritol 2,4-cyclodiphosphate + 2 Reduced ferredoxin <=> 1-Hydroxy-2-methyl-2-butenyl 4-diphosphate + H2O + 2 Oxidized ferredoxin (R08689, EC 1.17.7.1). Catalysed by (E)-4-hydroxy-3-methylbut-2-enyl-diphosphate synthase: MWE_0883. Alternatively: 1-Hydroxy-2-methyl-2-butenyl 4-diphosphate + H2O + Oxidized flavodoxin <=> 2-C-Methyl-D-erythritol 2,4-cyclodiphosphate + Reduced flavodoxin (R10859, EC 1.17.7.3). Catalysed by (E)-4-hydroxy-3-methylbut-2-enyl-diphosphate synthase: MWE_0883.
(7) 1-Hydroxy-2-methyl-2-butenyl 4-diphosphate => Isopentenyl diphosphate. 1-Hydroxy-2-methyl-2-butenyl 4-diphosphate + 2 Reduced ferredoxin + 2 H+ <=> Isopentenyl diphosphate + 2 Oxidized ferredoxin + H2O (R05884, EC 1.17.7.4). Catalysed by 4-hydroxy-3-methylbut-2-en-1-yl diphosphate reductase: ispH (MWE_1227).
(8) Isopentenyl diphosphate <=> Dimethylallyl diphosphate. Reaction R01123. No gene is listed for this step.

Reaction sequence 2 (genes listed for only part of it)
(1) Dimethylallyl diphosphate + Isopentenyl diphosphate => Geranyl diphosphate. Dimethylallyl diphosphate + Isopentenyl diphosphate <=> Diphosphate + Geranyl diphosphate (R01658, EC 2.5.1.1). Catalysed by farnesyl diphosphate synthase: MWE_1085.
(2) Geranyl diphosphate + Isopentenyl diphosphate => trans,trans-Farnesyl diphosphate. Geranyl diphosphate + Isopentenyl diphosphate <=> Diphosphate + trans,trans-Farnesyl diphosphate (R02003, EC 2.5.1.10). Catalysed by farnesyl diphosphate synthase: MWE_1085.
(3) trans,trans-Farnesyl diphosphate + Isopentenyl diphosphate => Geranylgeranyl diphosphate. Reaction R02061. No gene is listed for this step.

Further reactions
Acetyl-CoA <=> Acetoacetyl-CoA. 2 Acetyl-CoA <=> CoA + Acetoacetyl-CoA (R00238, EC 2.3.1.9). Catalysed by acetyl-CoA C-acetyltransferase: MWE_0816.
trans-Anhydromevalonate 5-phosphate => Isopentenyl phosphate. trans-Anhydromevalonate 5-phosphate <=> Isopentenyl phosphate + CO2 (R12895, EC 4.1.1.126). Catalysed by flavin prenyltransferase: MWE_1664.
1-Hydroxy-2-methyl-2-butenyl 4-diphosphate => Dimethylallyl diphosphate. Dimethylallyl diphosphate + 2 Oxidized ferredoxin + H2O <=> 1-Hydroxy-2-methyl-2-butenyl 4-diphosphate + 2 Reduced ferredoxin + 2 H+ (R08210, EC 1.17.7.4). Catalysed by 4-hydroxy-3-methylbut-2-en-1-yl diphosphate reductase: ispH.
trans,trans-Farnesyl diphosphate => di-trans,poly-cis-Undecaprenyl diphosphate. trans,trans-Farnesyl diphosphate + 8 Isopentenyl diphosphate <=> di-trans,poly-cis-Undecaprenyl diphosphate + 8 Diphosphate (R06447, EC 2.5.1.31). Catalysed by undecaprenyl diphosphate synthase: MWE_1422.
trans,trans-Farnesyl diphosphate => all-trans-Octaprenyl diphosphate. trans,trans-Farnesyl diphosphate + 5 Isopentenyl diphosphate <=> all-trans-Octaprenyl diphosphate + 5 Diphosphate (R09248, EC 2.5.1.90). Catalysed by octaprenyl-diphosphate synthase: MWE_0317.

Compounds on the reference map, across all species
Pyruvate; Acetyl-CoA; D-Glyceraldehyde 3-phosphate; Isopentenyl diphosphate; Dimethylallyl diphosphate; Acetoacetyl-CoA; Geranyl diphosphate; Geranylgeranyl diphosphate; (S)-3-Hydroxy-3-methylglutaryl-CoA; (R)-Mevalonate; trans,trans-Farnesyl diphosphate; (R)-5-Phosphomevalonate; (2E,6E)-Farnesol; (R)-5-Diphosphomevalonate; all-trans-Hexaprenyl diphosphate; cis-1,4-Polyisoprene; 2-trans,6-trans-Farnesal; all-trans-Nonaprenyl diphosphate; all-trans-Octaprenyl diphosphate; all-trans-Heptaprenyl diphosphate; Protein C-terminal S-farnesyl-L-cysteine; di-trans,poly-cis-Undecaprenyl diphosphate; Protein C-terminal S-farnesyl-L-cysteine methyl ester; Phytyl diphosphate; ditrans,polycis-Polyprenyl diphosphate; Polyprenol; 2-C-Methyl-D-erythritol 4-phosphate; 4-(Cytidine 5'-diphospho)-2-C-methyl-D-erythritol; 2-Phospho-4-(cytidine 5'-diphospho)-2-C-methyl-D-erythritol; 1-Deoxy-D-xylulose 5-phosphate; 2-C-Methyl-D-erythritol 2,4-cyclodiphosphate; 1-Hydroxy-2-methyl-2-butenyl 4-diphosphate; Isoprene; 2-cis,6-trans-Farnesyl diphosphate; all-trans-Decaprenyl diphosphate; trans,octacis-Decaprenyl diphosphate; Farnesylcysteine; 2-cis,6-cis-Farnesyl diphosphate; tritrans,heptacis-Undecaprenyl diphosphate; trans,polycis-Polyprenyl diphosphate; S-Farnesyl protein; trans,trans-Farnesyl phosphate; Isopentenyl phosphate; (R)-Mevalonate 3-phosphate; (R)-Mevalonate 3,5-bisphosphate; trans-Anhydromevalonate 5-phosphate

This pathway is Terpenoid backbone biosynthesis - Helicobacter pylori XZ274.
KEGG pathway hey00900
Class: Metabolism > Metabolism of terpenoids and polyketides

Terpenoids, also known as isoprenoids, are a large class of natural products consisting of isoprene (C5) units. There are two biosynthetic pathways, the mevalonate pathway and the non-mevalonate pathway or the MEP/DOXP pathway, for the terpenoid building blocks: isopentenyl diphosphate (IPP) and dimethylallyl diphosphate (DMAPP). The action of prenyltransferases then generates higher-order building blocks: geranyl diphosphate (GPP), farsenyl diphosphate (FPP), and geranylgeranyl diphosphate (GGPP), which are the precursors of monoterpenoids (C10), sesquiterpenoids (C15), and diterpenoids (C20), respectively. Condensation of these building blocks gives rise to the precursors of sterols (C30) and carotenoids (C40). The MEP/DOXP pathway is absent in higher animals and fungi, but in green plants the MEP/DOXP and mevalonate pathways co-exist in separate cellular compartments. The MEP/DOXP pathway, operating in the plastids, is responsible for the formation of essential oil monoterpenes and linalyl acetate, some sesquiterpenes, diterpenes, and carotenoids and phytol. The mevalonate pathway, operating in the cytosol, gives rise to triterpenes, sterols, and most sesquiterpenes.

Related pathways
Glycolysis / Gluconeogenesis; Ubiquinone and other terpenoid-quinone biosynthesis; Cysteine and methionine metabolism
